AGORA2 Escherichia coli p0305293 10: Tryptophan metabolism
Organism: Escherichia coli p0305293 10
11 reactions and 12 genes.

1. Acetyl Coenzyme A C-Acetyltransferase (ACACT1r), EC 2.3.1.9
   2 Acetyl-CoA ⇌ Acetoacetyl-CoA + CoA  (cytosol)
   Genes: (ECP030529310_RS03150 or ECP030529310_RS10470) or (ECP030529310_RS08155 or ECP030529310_RS03150 or ECP030529310_RS10470)
   Rhea 21039; KEGG R00238; MetaNetX MNXR95194

2. anthranilate synthase (ANS), EC 4.1.3.27
   chorismate + L-glutamine → anthranilate + L-glutamate + H+ + Pyruvate  (cytosol)
   Genes: 1116098.3.1830_1.peg
   MetaNetX MNXR32743

3. anthranilate phosphoribosyltransferase (ANPRT), EC 2.4.2.18
   anthranilate + 5-Phospho-alpha-D-ribose 1-diphosphate → Diphosphate + N-(5-Phospho-D-ribosyl)anthranilate  (cytosol)
   Genes: 1116098.3.1829_5.peg
   MetaNetX MNXR68365

4. phosphoribosylanthranilate isomerase (PRAI), EC 5.3.1.24
   N-(5-Phospho-D-ribosyl)anthranilate ⇌ 1-(2-Carboxyphenylamino)-1-deoxy-D-ribulose 5-phosphate  (cytosol)
   Genes: 1116098.3.1828_9_6.peg
   MetaNetX MNXR4422

5. indole-3-glycerol-phosphate synthase (IGPS), EC 4.1.1.48
   1-(2-Carboxyphenylamino)-1-deoxy-D-ribulose 5-phosphate + H+ → C-(3-Indolyl)-glycerol 3-phosphate + CO2 + H2O  (cytosol)
   Genes: 1116098.3.1828_9_6.peg
   MetaNetX MNXR3091

6. tryptophan synthase (indoleglycerol phosphate) (TRPS1), EC 4.2.1.20
   C-(3-Indolyl)-glycerol 3-phosphate + L-serine → Glyceraldehyde 3-phosphate + H2O + L-tryptophan  (cytosol)
   Genes: 1116098.3.1826_10.peg or 1116098.3.1827_11.peg
   MetaNetX MNXR7565

7. (1S,2R)-1-C-(indol-3-yl)glycerol 3-phosphate (TRPS3r), EC 4.2.1.20
   C-(3-Indolyl)-glycerol 3-phosphate ⇌ Glyceraldehyde 3-phosphate + Indole  (cytosol)
   Genes: ECP030529310_RS15490 and ECP030529310_RS15495
   MetaNetX MNXR9546

8. tryptophan synthase (indole) (TRPS2), EC 4.2.1.122, 4.2.1.20
   Indole + L-serine → H2O + L-tryptophan  (cytosol)
   Genes: ECP030529310_RS15490 and ECP030529310_RS15495

9. Tryptophan 2-monooxygenase (L_TRPCOO), EC 1.13.12.3
   O2 + L-tryptophan → CO2 + H2O + Indole-3-acetamide  (cytosol)
   MetaNetX MNXR7538

10. Tryptophanase (L-tryptophan) irreversible (TRPAS2i)
   H2O + L-tryptophan → Indole + Ammonium + Pyruvate  (cytosol)

11. anthranilate synthase 2 (ANS2), EC 4.1.3.27
   chorismate + Ammonium → anthranilate + H2O + H+ + Pyruvate  (cytosol)
   Genes: ECP030529310_RS15480 and ECP030529310_RS15475
   MetaNetX MNXR81688